KBase model GCF_001412595.1: Nicotinate and nicotinamide metabolism
Organism: Massilia sp. WG5
14 reactions and 23 genes.
The model file names no subsystems; reactions are grouped by the subsystem or pathway that their identifiers have in BiGG, VMH, KEGG or MetaCyc, so a group may be only a fragment of its pathway.

1. Nicotinamide amidohydrolase (rxn00938_c0), EC 3.5.1.19, 3.5.1.4
   H2O + Nicotinamide => NH3 + Niacin  (cytosol)
   Genes: AM586_RS18135

2. Nicotinate D-ribonucleotide:diphosphate phosphoribosyltransferase (rxn01265_c0), EC 2.4.2.11
   PPi + Nicotinate ribonucleotide <=> PRPP + Niacin  (cytosol)
   Genes: AM586_RS14930 and AM586_RS18305

3. Nicotinate-nucleotide:pyrophosphate phosphoribosyltransferase (carboxylating) (rxn02402_c0), EC 2.4.2.19
   H+ + PRPP + Quinolinate => CO2 + PPi + Nicotinate ribonucleotide  (cytosol)
   Genes: AM586_RS27620 and AM586_RS15000 and AM586_RS27435 and AM586_RS26805 and AM586_RS27685

4. Nicotinate D-ribonucleotide phosphohydrolase (rxn02400_c0), EC 3.1.3.5
   H2O + Nicotinate ribonucleotide => Phosphate + Nicotinate D-ribonucleoside  (cytosol)
   Genes: AM586_RS09325 and AM586_RS05970

5. ATP:nicotinamide-nucleotide adenylyltransferase (rxn02155_c0), EC 2.7.7.1, 2.7.7.18
   ATP + Nicotinate ribonucleotide <=> PPi + Deamido-NAD  (cytosol)
   Genes: AM586_RS23625

6. Deamido-NAD+:L-glutamine amido-ligase (AMP-forming) (rxn00190_c0), EC 6.3.5.1
   H2O + ATP + L-Glutamine + Deamido-NAD => NAD + PPi + AMP + L-Glutamate + 2 H+  (cytosol)
   Genes: AM586_RS10265

7. deamido-NAD+:ammonia ligase (AMP-forming) (rxn00138_c0), EC 6.3.1.5, 6.3.5.1
   ATP + NH3 + Deamido-NAD => NAD + PPi + AMP + 2 H+  (cytosol)
   Genes: AM586_RS10265

8. NADPH:NAD+ oxidoreductase (B-specific) (rxn00083_c0), EC 1.6.1.1, 1.6.1.2, 1.6.1.3
   NAD + NADPH <=> NADH + NADP  (cytosol)
   Genes: (AM586_RS26055 and AM586_RS16835 and AM586_RS16840 and AM586_RS26050) or (AM586_RS16830 and AM586_RS26045)

9. ATP:NAD+ 2'-phosphotransferase (rxn00077_c0), EC 2.7.1.23
   ATP + NAD <=> NADP + ADP + H+  (cytosol)
   Genes: AM586_RS25710

10. L-aspartate:oxygen oxidoreductase (rxn00338_c0), EC 1.4.3.16
   O2 + L-Aspartate => H2O2 + H+ + Iminoaspartate  (cytosol)
   Genes: AM586_RS14975

11. glycerone phosphate:iminosuccinate alkyltransferase (cyclizing) (rxn02988_c0), EC 2.5.1.72
   Glycerone-phosphate + Iminoaspartate => 2 H2O + Phosphate + Quinolinate  (cytosol)
   Genes: AM586_RS15005

12. Nicotinamide ribonucleotide phosphohydrolase (rxn01670_c0), EC 3.1.3.5
   H2O + Nicotinamide ribonucleotide => Phosphate + N-Ribosylnicotinamide  (cytosol)
   Genes: AM586_RS09325 and AM586_RS05970

13. ATP:N-ribosylnicotinamide 5'-phosphotransferase (rxn01671_c0), EC 2.7.1.22
   ATP + N-Ribosylnicotinamide <=> ADP + H+ + Nicotinamide ribonucleotide  (cytosol)
   Genes: AM586_RS20270 and AM586_RS19615

14. ATP:nicotinamide-nucleotide adenylyltransferase (rxn00105_c0), EC 2.7.7.1, 2.7.7.18
   ATP + Nicotinamide ribonucleotide <=> NAD + PPi  (cytosol)
   Genes: AM586_RS20270

Genes: AM586_RS15005, AM586_RS09325, AM586_RS05970, AM586_RS10265, AM586_RS27620, AM586_RS15000, AM586_RS27435, AM586_RS26805, AM586_RS27685, AM586_RS18135, AM586_RS23625, AM586_RS20270, AM586_RS26055, AM586_RS16835, AM586_RS16840, AM586_RS26050, AM586_RS16830, AM586_RS26045, AM586_RS14930, AM586_RS18305, AM586_RS19615, AM586_RS25710, AM586_RS14975